filtered-Reactions.tbl (DriesClose/Validation-PaRMMoSaHN): 10-trans-heptadecenoyl-CoA degradation (reductase-dependent, yeast)
Organism: an organism or community that the file does not name
24 reactions and 3 genes.

1. Succinyl-CoA:acetyl-CoA C-acyltransferase (rxn00598_c0), EC 2.3.1.9, 2.3.1.16
   CoA + 3-Oxoadipyl-CoA → Acetyl-CoA + Succinyl-CoA  (cytosol)
   Genes: EGBHEG_13825 or EGBHEG_24725

2. acetyl-CoA:propanoyl-CoA 2-C-acetyltransferase (rxn00676_c0), EC 2.3.1.9, 2.3.1.16
   Acetyl-CoA + Propionyl-CoA ⇌ CoA + 2-Methylacetoacetyl-CoA  (cytosol)
   Genes: EGBHEG_13825 or EGBHEG_24725

3. butanoyl-CoA:acetyl-CoA C-butanoyltransferase (rxn00874_c0), EC 2.3.1.9, 2.3.1.16
   Acetyl-CoA + Butyryl-CoA ⇌ CoA + 3-Oxohexanoyl-CoA  (cytosol)
   Genes: EGBHEG_13825 or EGBHEG_24725

4. Octanoyl-CoA:acetyl-CoA C-acyltransferase (rxn02680_c0), EC 2.3.1.9, 2.3.1.16
   Acetyl-CoA + Octanoyl-CoA ⇌ CoA + 3-Oxodecanoyl-CoA  (cytosol)
   Genes: EGBHEG_13825 or EGBHEG_24725

5. myristoyl-CoA:acetylCoA C-myristoyltransferase (rxn02804_c0), EC 2.3.1.9, 2.3.1.16
   Acetyl-CoA + Myristoyl-CoA ⇌ CoA + 3-Oxopalmitoyl-CoA  (cytosol)
   Genes: EGBHEG_13825 or EGBHEG_24725

6. Decanoyl-CoA:acetyl-CoA C-acyltransferase (rxn03243_c0), EC 2.3.1.9, 2.3.1.16
   Acetyl-CoA + Decanoyl-CoA ⇌ CoA + 3-Oxododecanoyl-CoA  (cytosol)
   Genes: EGBHEG_13825 or EGBHEG_24725

7. Hexanoyl-CoA:acetyl-CoA C-acyltransferase (rxn03248_c0), EC 2.3.1.9, 2.3.1.16
   Acetyl-CoA + Hexanoyl-CoA ⇌ CoA + 3-Oxooctanoyl-CoA  (cytosol)
   Genes: EGBHEG_13825 or EGBHEG_24725

8. rxn03796 (rxn03796_c0), EC 2.3.1.9, 2.3.1.16
   CoA + Benzoyl acetyl-CoA ⇌ H+ + Acetyl-CoA + Benzoyl-CoA  (cytosol)
   Genes: EGBHEG_13825 or EGBHEG_24725

9. Acyl-CoA:acetyl-CoA C-acyltransferase (rxn05831_c0), EC 2.3.1.9, 2.3.1.16
   Acetyl-CoA + Acyl-CoA ⇌ CoA + 3-Oxoacyl-CoA  (cytosol)
   Genes: EGBHEG_13825 or EGBHEG_24725

10. Lauroyl-CoA:acetyl-CoA C-acyltransferase (rxn06510_c0), EC 2.3.1.9, 2.3.1.16
   Acetyl-CoA + Lauroyl-CoA ⇌ CoA + 3-Oxotetradecanoyl-CoA  (cytosol)
   Genes: EGBHEG_13825 or EGBHEG_24725

11. rxn07681 (rxn07681_c0), EC 2.3.1.9, 2.3.1.16
   Acetyl-CoA + OPC6-CoA ⇌ CoA + 3-Oxo-OPC8-CoA  (cytosol)
   Genes: EGBHEG_13825 or EGBHEG_24725

12. rxn07685 (rxn07685_c0), EC 2.3.1.9, 2.3.1.16
   Acetyl-CoA + OPC4-CoA ⇌ CoA + 3-Oxo-OPC6-CoA  (cytosol)
   Genes: EGBHEG_13825 or EGBHEG_24725

13. rxn07689 (rxn07689_c0), EC 2.3.1.9, 2.3.1.16
   Acetyl-CoA + (+)-7-Isojasmonic acid CoA ⇌ CoA + 3-Oxo-OPC4-CoA  (cytosol)
   Genes: EGBHEG_13825 or EGBHEG_24725

14. rxn07727 (rxn07727_c0), EC 2.3.1.9, 2.3.1.16
   Acetyl-CoA + (4Z,7Z,10Z,13Z,16Z,19Z)-Docosahexaenoyl-CoA ⇌ CoA + (6Z,9Z,12Z,15Z,18Z,21Z)-3-Oxotetracosahexa-6,9,12,15,18,21-enoyl-CoA  (cytosol)
   Genes: EGBHEG_13825 or EGBHEG_24725

15. rxn07743 (rxn07743_c0), EC 2.3.1.9, 2.3.1.16
   Acetyl-CoA + (4Z,7Z,10Z,13Z,16Z)-Docosapentaenoyl-CoA ⇌ CoA + (6Z,9Z,12Z,15Z,18Z)-3-Oxotetracosapenta-6,9,12,15,18-enoyl-CoA  (cytosol)
   Genes: EGBHEG_13825 or EGBHEG_24725

16. 7-methyl-3-oxo-6-octenoyl-CoA:acetyl-CoA C-acyltransferase (rxn07880_c0), EC 2.3.1.9, 2.3.1.16
   CoA + 7-Methyl-3-oxo-6-octenoyl-CoA ⇌ Acetyl-CoA + 5-Methylhex-4-enoyl-CoA  (cytosol)
   Genes: EGBHEG_13825 or EGBHEG_24725

17. 3-methylcrotonyl-CoA:acetyl-CoA C-acyltransferase (rxn07884_c0), EC 2.3.1.9, 2.3.1.16
   CoA + 5-Methyl-3-oxo-4-hexenoyl-CoA ⇌ H+ + Acetyl-CoA + Dimethylacryloyl-CoA  (cytosol)
   Genes: EGBHEG_13825 or EGBHEG_24725

18. acetyl-CoA C-acyltransferase, putative / 3-ketoacyl-CoA thiolase, putative (rxn03288_c0), EC 2.3.1.9, 2.3.1.16
   CoA + 3alpha,7alpha-Dihydroxy-5beta-24-oxocholestanoyl-CoA → Propionyl-CoA + Chenodeoxyglycocholoyl-CoA  (cytosol)
   Genes: EGBHEG_13825 or EGBHEG_24725

19. 3-ketoacyl-CoA thiolase (rxn08767_c0), EC 2.3.1.9, 2.3.1.16
   CoA + 3-Oxostearoyl-CoA → H+ + Acetyl-CoA + Palmitoyl-CoA  (cytosol)
   Genes: EGBHEG_13825 or EGBHEG_24725

20. acyl-CoA oxidase (hexadecanoyl-CoA), peroxisomal (rxn09476_c0), EC 1.3.3.6
   O2 + Palmitoyl-CoA → H2O2 + (2E)-Hexadecenoyl-CoA  (cytosol)
   Genes: EGBHEG_25185

21. acyl-CoA oxidase (octadecanoyl-CoA), peroxisomal (rxn09475_c0), EC 1.3.3.6
   H+ + O2 + strcoa → H2O2 + (2E)-Octadecenoyl-CoA  (cytosol)
   Genes: EGBHEG_25185

22. acyl-CoA oxidase (rxn09477_c0), EC 1.3.3.6
   O2 + Myristoyl-CoA → H2O2 + (2E)-Tetradecenoyl-CoA  (cytosol)
   Genes: EGBHEG_25185

23. acyl-CoA oxidase (dodecanoyl-CoA), peroxisomal (rxn09478_c0), EC 1.3.3.6
   O2 + Lauroyl-CoA → H2O2 + (2E)-Dodecenoyl-CoA  (cytosol)
   Genes: EGBHEG_25185

24. acyl-CoA oxidase (decanoyl-CoA), peroxisomal (rxn09479_c0), EC 1.3.3.6
   O2 + Decanoyl-CoA → H2O2 + (2E)-Decenoyl-CoA  (cytosol)
   Genes: EGBHEG_25185